Reactions with no subsystem in Bifidobacterium adolescentis ATCC 15703 (part 1 of 2)
Subsystem of KBase model GCF_000010425.1, a genome-scale metabolic model of Bifidobacterium adolescentis ATCC 15703. It holds 188 reactions and 145 genes.

1. FACOAL160(ISO) (rxn05250_c0), EC 6.2.1.3
   ATP + CoA + fa6 -> PPi + AMP + fa6coa  (cytosol)
   Genes: BAD_RS03860 and BAD_RS04155 and BAD_RS04130 and BAD_RS07435

2. isohexadecanoyl-1-acylglycerol-3-phosphate O-acyltransferase (rxn10219_c0), EC 2.3.1.51
   fa6coa + 1-isohexadecanoyl-sn-glycerol 3-phosphate -> CoA + H+ + 1,2-diisohexadecanoyl-sn-glycerol 3-phosphate  (cytosol)
   Genes: BAD_RS00975 and BAD_RS05415

3. isohexadecanoyl-phosphatidate cytidylyltransferase (rxn10225_c0), EC 2.7.7.41
   CTP + 1,2-diisohexadecanoyl-sn-glycerol 3-phosphate <-> PPi + H+ + CDP-1,2-diisohexadecanoylglycerol  (cytosol)
   Genes: BAD_RS04185

4. isohexadecanoyl-CDPdiacylglycerol:sn-glycerol-3-phosphate 3-phosphatidyltransferase (rxn10264_c0), EC 2.7.8.5
   Glycerol-3-phosphate + CDP-1,2-diisohexadecanoylglycerol <-> CMP + Diisohexadecanoylphosphatidylglycerophosphate  (cytosol)
   Genes: BAD_RS04240 and pgsA [BAD_RS04265] and pgsA [BAD_RS05470]

5. citrate hydroxymutase (rxn00973_c0), EC 4.2.1.3
   Citrate <-> Isocitrate  (cytosol)
   Genes: acnA [BAD_RS05595]

6. DNA replication (rxn13783_c0)
   -> DNA replication  (cytosol)
   Genes: gyrA [BAD_RS00030] and BAD_RS02890 and dnaA [BAD_RS00005] and dnaN [BAD_RS00010] and BAD_RS00860 and ligA [BAD_RS05085] and BAD_RS05375 and dnaX [BAD_RS00730] and dnaE [BAD_RS05985] and BAD_RS03695 and dnaG [BAD_RS02640] and BAD_RS05390 and gyrB [BAD_RS00025] and topA [BAD_RS00850] and holA [BAD_RS04610] and BAD_RS02430 and BAD_RS07795

7. GramPositiveBiomass auto biomass (bio1_biomass)
   41.2914 ATP + 0.00793966 NAD + 0.00793966 NADP + 0.00793966 CoA + 0.00793966 FAD + 0.00793966 Pyridoxal phosphate + 0.00793966 S-Adenosyl-L-methionine + 0.261005 L-Glutamate + 0.00793966 Heme + 0.00793966 Mn2+ + 0.409331 Glycine + 0.00793966 Zn2+ + 0.267561 L-Alanine + 0.0424026 GTP + 0.323695 L-Lysine + 0.148326 L-Aspartate + 0.00793966 GSH + 0.00793966 Sulfate + 0.193398 L-Arginine + 0.0261242 CTP + 0.261005 L-Glutamine + 0.216753 L-Serine + 0.00793966 TPP + 0.00793966 Cu2+ + 0.113498 L-Methionine + 0.0282247 UTP + 0.00793966 Ca2+ + 0.0544956 L-Tryptophan + 0.176189 L-Phenylalanine + 41.257 H+ + 0.11104 L-Tyrosine + 0.056954 L-Cysteine + 0.00793966 Tetrahydrofolate + 0.00793966 Cl- + 0.34746 L-Leucine + 0.0109633 dATP + 0.00793966 Putrescine + 0.0819482 L-Histidine + 0.161028 L-Proline + 0.148326 L-Asparagine + 0.00793966 Co2+ + 0.307716 L-Valine + 0.186842 L-Threonine + 0.00793966 Calomide + 0.00793966 10-Formyltetrahydrofolate + 0.00793966 K+ + 0.00793966 Riboflavin + 0.0159075 dGTP + 0.00793966 Mg + 0.00793966 Spermidine + 0.270429 L-Isoleucine + 0.00793966 5-Methyltetrahydrofolate + 0.0159075 dCTP + 0.0109633 TTP + 0.00793966 Siroheme + 0.00180606 Bactoprenyl diphosphate + 0.00793966 Fe2+ + 0.00793966 fe3 + 0.00180606 tcam + 0.00793966 ACP + 0.00793966 2-Demethylmenaquinone 8 + 0.00793966 Menaquinone 8 + 0.00858713 phosphatidylethanolamine dioctadecanoyl + 0.00858713 Phosphatidylglycerol dioctadecanoyl + 0.00793966 Ubiquinone-8 + 0.00180606 Peptidoglycan polymer (n subunits) + 0.00180606 glycerol teichoic acid (n=45), linked, unsubstituted + 0.00180606 glycerol teichoic acid (n=45), linked, D-ala substituted + 0.00180606 glycerol teichoic acid (n=45), linked, glucose substituted + 0.00858713 Diisoheptadecanoylphosphatidylethanolamine + 0.00858713 Dianteisoheptadecanoylphosphatidylethanolamine + 0.00858713 Diisoheptadecanoylphosphatidylglycerol + 0.00858713 Dianteisoheptadecanoylphosphatidylglycerol + 0.00180606 Stearoyllipoteichoic acid (n=24), linked, unsubstituted + 0.00180606 Isoheptadecanoyllipoteichoic acid (n=24), linked, unsubstituted + 0.00180606 Anteisoheptadecanoyllipoteichoic acid (n=24), linked, unsubstituted + 0.00180606 Stearoyllipoteichoic acid (n=24), linked, glucose substituted + 0.00180606 Isoheptadecanoyllipoteichoic acid (n=24), linked, glucose substituted + 0.00180606 Anteisoheptadecanoyllipoteichoic acid (n=24), linked, glucose substituted + 0.00180606 Stearoyllipoteichoic acid (n=24), linked, N-acetyl-D-glucosamine + 0.00180606 Isoheptadecanoyllipoteichoic acid (n=24), linked, N-acetyl-D-glucosamine + 0.00180606 Anteisoheptadecanoyllipoteichoic acid (n=24), linked, N-acetyl-D-glucosamine + 0.00180606 Stearoyllipoteichoic acid (n=24), linked, D-alanine substituted + 0.00180606 Isoheptadecanoyllipoteichoic acid (n=24), linked, D-alanine substituted + 0.00180606 Anteisoheptadecanoyllipoteichoic acid (n=24), linked, D-alanine substituted + 0.00858713 Stearoylcardiolipin (B. subtilis) + 0.00858713 Isoheptadecanoylcardiolipin (B. subtilis) + 0.00858713 Anteisoheptadecanoylcardiolipin (B. subtilis) + Protein biosynthesis + DNA replication + RNA transcription -> 45.354 H2O + 41.257 ADP + 41.2491 Phosphate + 0.184888 PPi + 0.00793966 Dimethylbenzimidazole + 0.00793966 Cobinamide + Biomass + 0.00793966 apo-ACP + 0.00722423 Peptidoglycan polymer (n-1 subunits)  (cytosol)

8. Teichoic acid (glucose substituted) export (rxn10195_c0), EC 3.6.3.40
   Prenol-45n teichoic acid-glucose substituted + Peptidoglycan polymer (n-1 subunits) <-> H+ + Undecaprenylphosphate + glycerol teichoic acid (n=45), linked, glucose substituted  (cytosol)
   Genes: BAD_RS07870 and BAD_RS05540

9. Teichoic acid (unsubstituted) export (rxn10194_c0), EC 3.6.3.40
   Prenol-45n teichoic acid + Peptidoglycan polymer (n-1 subunits) <-> H+ + Undecaprenylphosphate + glycerol teichoic acid (n=45), linked, unsubstituted  (cytosol)
   Genes: BAD_RS07870 and BAD_RS05540

10. Teichoic acid (D-alanine substituted) export (rxn10196_c0), EC 3.6.3.40
   Prenol-45n teichoic acid-alanine substituted + Peptidoglycan polymer (n-1 subunits) <-> H+ + Undecaprenylphosphate + glycerol teichoic acid (n=45), linked, D-ala substituted  (cytosol)
   Genes: BAD_RS07870 and BAD_RS05540

11. Peptidoglycan subunit synthesis (rxn10199_c0)
   Undecaprenyl-diphospho-N-acetylmuramoyl--N-acetylglucosamine-L-ala-D-glu-meso-2-6-diaminopimeloyl-D-ala-D-ala + Peptidoglycan polymer (n-1 subunits) <-> Bactoprenyl diphosphate + Peptidoglycan polymer (n subunits)  (cytosol)
   Genes: BAD_RS07080 and BAD_RS00830

12. aminopeptidase (rxn12637_c0), EC 3.4.13.18
   H2O + gly-asp-L <-> Glycine + L-Aspartate  (cytosol)
   Genes: map [BAD_RS02440] or pepN [BAD_RS06875] or BAD_RS06215 or BAD_RS06215

13. Gly-Phe aminopeptidase (rxn12846_c0), EC 3.4.11.2
   H2O + Gly-Phe <-> Glycine + L-Phenylalanine  (cytosol)
   Genes: map [BAD_RS02440] or pepN [BAD_RS06875] or BAD_RS06215 or BAD_RS06215

14. aminopeptidase (rxn12641_c0), EC 3.4.13.18
   H2O + L-alanylglycine <-> Glycine + L-Alanine  (cytosol)
   Genes: map [BAD_RS02440] or pepN [BAD_RS06875] or BAD_RS06215 or BAD_RS06215

15. Gly-Try aminopeptidase (rxn12847_c0), EC 3.4.11.2
   H2O + Gly-Tyr <-> Glycine + L-Tyrosine  (cytosol)
   Genes: map [BAD_RS02440] or pepN [BAD_RS06875] or BAD_RS06215 or BAD_RS06215

16. aminopeptidase (rxn12646_c0), EC 3.4.13.18
   H2O + Gly-Gln <-> Glycine + L-Glutamine  (cytosol)
   Genes: map [BAD_RS02440] or pepN [BAD_RS06875] or BAD_RS06215 or BAD_RS06215

17. Gly-Cys aminopeptidase (rxn12844_c0), EC 3.4.11.2
   H2O + Gly-Cys <-> Glycine + L-Cysteine  (cytosol)
   Genes: map [BAD_RS02440] or pepN [BAD_RS06875] or BAD_RS06215 or BAD_RS06215

18. methionyl aminopeptidase (rxn12634_c0)
   H2O + gly-glu-L <-> L-Glutamate + Glycine  (cytosol)
   Genes: map [BAD_RS02440] or pepN [BAD_RS06875] or BAD_RS06215 or BAD_RS06215

19. 10-Formyltetrahydrofolate:L-glutamate ligase (ADP-forming) (rxn01210_c0), EC 6.3.2.12, 6.3.2.17
   ATP + L-Glutamate + 10-Formyltetrahydrofolate -> ADP + Phosphate + H+ + 10-Formyl-THF-L-glutamate  (cytosol)
   Genes: BAD_RS05780

20. methionyl aminopeptidase (rxn12640_c0)
   H2O + ala-L-glu-L <-> L-Glutamate + L-Alanine  (cytosol)
   Genes: map [BAD_RS02440] or pepN [BAD_RS06875] or BAD_RS06215 or BAD_RS06215

21. 4-Hydroxy-L-glutamate:2-oxoglutarate aminotransferase (rxn02339_c0), EC 2.6.1.23
   2-Oxoglutarate + 4-Hydroxy-L-glutamate <-> L-Glutamate + 4-Hydroxy-2-oxoglutarate  (cytosol)
   Genes: BAD_RS01300 and BAD_RS01035

22. methionyl aminopeptidase (rxn12644_c0)
   H2O + ala-L-Thr-L <-> L-Alanine + L-Threonine  (cytosol)
   Genes: map [BAD_RS02440] or pepN [BAD_RS06875] or BAD_RS06215 or BAD_RS06215

23. aminopeptidase (rxn12639_c0), EC 3.4.13.18
   H2O + Ala-Gln <-> L-Alanine + L-Glutamine  (cytosol)
   Genes: map [BAD_RS02440] or pepN [BAD_RS06875] or BAD_RS06215 or BAD_RS06215

24. aminopeptidase (rxn12633_c0), EC 3.4.13.18
   H2O + ala-L-asp-L <-> L-Alanine + L-Aspartate  (cytosol)
   Genes: map [BAD_RS02440] or pepN [BAD_RS06875] or BAD_RS06215 or BAD_RS06215

25. aminopeptidase (rxn12642_c0), EC 3.4.13.18
   H2O + Ala-His <-> L-Alanine + L-Histidine  (cytosol)
   Genes: map [BAD_RS02440] or pepN [BAD_RS06875] or BAD_RS06215 or BAD_RS06215

26. methionyl aminopeptidase (rxn12636_c0)
   H2O + H+ + met-L-ala-L <-> L-Alanine + L-Methionine  (cytosol)
   Genes: map [BAD_RS02440] or pepN [BAD_RS06875] or BAD_RS06215 or BAD_RS06215

27. aminopeptidase (rxn12635_c0), EC 3.4.13.18
   H2O + Gly-Met <-> Glycine + L-Methionine  (cytosol)
   Genes: map [BAD_RS02440] or pepN [BAD_RS06875] or BAD_RS06215 or BAD_RS06215

28. Gly-Leu aminopeptidase (rxn12845_c0), EC 3.4.11.2
   H2O + Gly-Leu <-> Glycine + L-Leucine  (cytosol)
   Genes: map [BAD_RS02440] or pepN [BAD_RS06875] or BAD_RS06215 or BAD_RS06215

29. methionyl aminopeptidase (rxn12645_c0)
   H2O + gly-asn-L <-> Glycine + L-Asparagine  (cytosol)
   Genes: map [BAD_RS02440] or pepN [BAD_RS06875] or BAD_RS06215 or BAD_RS06215

30. Methyltransferase (rxn11944_c0), EC 2.1.1.-
   S-Adenosyl-homocysteine + H+ + 5-Methyltetrahydropteroyltri-L-glutamate <-> S-Adenosyl-L-methionine + Tetrahydropteroyltri-L-glutamate  (cytosol)
   Genes: metE [BAD_RS04030]

31. Spermidine synthase (rxn13085_c0)
   S-Adenosyl-L-methionine + Putrescine -> CO2 + 5-Methylthioadenosine + Spermidine  (cytosol)

32. S-Adenosyl-L-methionine hydrolase (rxn00125_c0), EC 3.3.1.2
   H+ + 5-Methylthioadenosine + L-Homoserine -> H2O + S-Adenosyl-L-methionine  (cytosol)

33. 8-methyl-3-oxo-nonanoyl-ACP:NADP+ oxidoreductase (rxn05418_c0), EC 1.1.1.0
   NADPH + H+ + 8-methyl-3-oxo-nonanoyl-ACP <-> NADP + 8-methyl-3-hydroxy-nonanoyl-ACP  (cytosol)
   Genes: BAD_RS05000

34. NAD kinase (dTTP) (rxn10060_c0), EC 2.7.1.23
   NAD + TTP <-> NADP + H+ + dTDP  (cytosol)
   Genes: BAD_RS04865

35. palmitoyl-lipoteichoic acid synthesis (n=24), linked, N-acetylglucosamine substituted (rxn10307_c0), EC 2.7.8.-
   24 UDP-N-acetylglucosamine + Palmitoyllipoteichoic acid (n=24), linked, unsubstituted <-> 24 UDP + Palmitoyllipoteichoic acid (n=24), linked, N-acetyl-D-glucosamine  (cytosol)
   Genes: BAD_RS02385

36. methionyl aminopeptidase (rxn12638_c0)
   H2O + gly-pro-L -> Glycine + L-Proline  (cytosol)
   Genes: map [BAD_RS02440] or pepN [BAD_RS06875] or BAD_RS06215 or BAD_RS06215

37. FACOAL150(anteiso) (rxn05248_c0), EC 6.2.1.3
   ATP + CoA + fa4 -> PPi + AMP + fa4coa  (cytosol)
   Genes: BAD_RS03860 and BAD_RS04155 and BAD_RS04130 and BAD_RS07435

38. anteisopentadecanoyl-1-acylglycerol-3-phosphate O-acyltransferase (rxn10218_c0), EC 2.3.1.51
   fa4coa + 1-anteisopentadecanoyl-sn-glycerol 3-phosphate -> CoA + H+ + 1,2-dianteisopentadecanoyl-sn-glycerol 3-phosphate  (cytosol)
   Genes: BAD_RS00975 and BAD_RS05415

39. anteisopentadecanoyl-phosphatidate cytidylyltransferase (rxn10224_c0), EC 2.7.7.41
   CTP + 1,2-dianteisopentadecanoyl-sn-glycerol 3-phosphate <-> PPi + H+ + CDP-1,2-dianteisopentadecanoylglycerol  (cytosol)
   Genes: BAD_RS04185

40. anteisopentadecanoyl-CDPdiacylglycerol:sn-glycerol-3-phosphate 3-phosphatidyltransferase (rxn10263_c0), EC 2.7.8.5
   Glycerol-3-phosphate + CDP-1,2-dianteisopentadecanoylglycerol <-> CMP + Dianteisopentadecanoylphosphatidylglycerophosphate  (cytosol)
   Genes: BAD_RS04240 and pgsA [BAD_RS04265] and pgsA [BAD_RS05470]

41. 3-Hydroxyoctodecanoyl-ACP:NADP+ oxidoreductase (rxn05461_c0), EC 1.1.1.0
   NADPH + H+ + 3-Oxooctodecanoyl-ACP <-> NADP + 3-Hydroxyoctodecanoyl-ACP  (cytosol)
   Genes: BAD_RS05000

42. anteisopentadecanoyl-lipoteichoic acid synthesis (n=24), linked, N-acetylglucosamine substituted (rxn10314_c0), EC 2.7.8.-
   24 UDP-N-acetylglucosamine + Anteisopentadecanoyllipoteichoic acid (n=24), linked, unsubstituted <-> 24 UDP + Anteisopentadecanoyllipoteichoic acid (n=24), linked, N-acetyl-D-glucosamine  (cytosol)
   Genes: BAD_RS02385

43. stearoyl-1-acylglycerol-3-phosphate O-acyltransferase (rxn10213_c0), EC 2.3.1.51
   H+ + strcoa + 1-octadecanoyl-sn-glycerol 3-phosphate -> CoA + 1,2-dioctadecanoyl-sn-glycerol 3-phosphate  (cytosol)
   Genes: BAD_RS00975 and BAD_RS05415

44. NCAIR synthetase and NCAIR mutase (rxn05229_c0)
   ATP + H2CO3 + AIR -> ADP + Phosphate + H+ + 5'-Phosphoribosyl-4-carboxy-5-aminoimidazole  (cytosol)
   Genes: purE [BAD_RS02745] and purK [BAD_RS02750]

45. 4-methyl-3-oxo-pentanoyl-ACP:NADP+ oxidoreductase (rxn05410_c0), EC 1.1.1.0
   NADPH + H+ + 4-methyl-3-oxo-pentanoyl-ACP <-> NADP + 4-methyl-3-hydroxy-pentanoyl-ACP  (cytosol)
   Genes: BAD_RS05000

46. 10-methyl-3-oxo-undecanoyl-ACP:NADP+ oxidoreductase (rxn05422_c0), EC 1.1.1.0
   NADPH + H+ + 10-methyl-3-oxo-undecanoyl-ACP <-> NADP + 10-methyl-3-hydroxy-undecanoyl-ACP  (cytosol)
   Genes: BAD_RS05000

47. Acetyl-CoA:carbon-dioxide ligase (ADP-forming) (rxn06673_c0), EC 6.4.1.2
   Acetyl-CoA + Carboxybiotin-carboxyl-carrier protein -> Malonyl-CoA + Holo-[carboxylase]  (cytosol)
   Genes: BAD_RS01355

48. guanylate kinase (GMP:dATP) (rxn09562_c0)
   H+ + dATP + GMP <-> GDP + dADP  (cytosol)
   Genes: gmk [BAD_RS02870]

49. Isomaltose 6-alpha-D-glucanohydrolase (rxn01259_c0), EC 3.2.1.10
   H2O + Brachiose -> 2 D-Glucose  (cytosol)
   Genes: BAD_RS08270

50. D-glucose aldose-ketose-isomerase (rxn00223_c0), EC 5.3.1.5
   D-Glucose <-> D-Fructose  (cytosol)
   Genes: xylA [BAD_RS02240]

51. ATP:D-fructose 6-phosphotransferase (rxn00547_c0), EC 2.7.1.1, 2.7.1.4
   ATP + D-Fructose <-> ADP + H+ + D-fructose-6-phosphate  (cytosol)
   Genes: BAD_RS05820

52. D-glucose-6-phosphate aldose-ketose-isomerase (rxn00558_c0), EC 5.3.1.9
   D-glucose-6-phosphate <-> D-fructose-6-phosphate  (cytosol)
   Genes: pgi [BAD_RS01230]

53. beta-glucosidase (methyl-alpha-D-glucoside) (rxn09978_c0), EC 3.2.1.21
   H2O + alpha-Methyl-D-glucoside <-> D-Glucose + Methanol  (cytosol)
   Genes: gluB [BAD_RS08405] and BAD_RS08400 and BAD_RS06310 and BAD_RS08500 and BAD_RS08480

54. beta-glucosidase (rxn09979_c0), EC 3.2.1.21
   H2O + beta-Methylglucoside <-> D-Glucose + Methanol  (cytosol)
   Genes: gluB [BAD_RS08405] and BAD_RS08400 and BAD_RS06310 and BAD_RS08500 and BAD_RS08480

55. RNA transcription (rxn13784_c0)
   -> RNA transcription  (cytosol)
   Genes: rpoB [BAD_RS06995] and rnpA [BAD_RS08595] and BAD_RS05395 and nusA [BAD_RS01880] and BAD_RS06990 and rnc [BAD_RS01170] and BAD_RS08540 and trmD [BAD_RS01085] and BAD_RS01845

56. alpha-N-arabinofuranosidase (rxn09988_c0), EC 3.2.1.55
   2 H2O + Arabinan -> 3 L-Arabinose  (cytosol)
   Genes: BAD_RS08005 or BAD_RS06370

57. aminopeptidase (rxn12643_c0), EC 3.4.13.18
   H2O + Ala-Leu -> L-Alanine + L-Leucine  (cytosol)
   Genes: map [BAD_RS02440] or pepN [BAD_RS06875] or BAD_RS06215 or BAD_RS06215

58. FACOAL170(anteiso) (rxn05251_c0), EC 6.2.1.3
   ATP + CoA + fa12 -> PPi + AMP + fa12coa  (cytosol)
   Genes: BAD_RS03860 and BAD_RS04155 and BAD_RS04130 and BAD_RS07435

59. anteisoheptadecanoyl-1-acylglycerol-3-phosphate O-acyltransferase (rxn10215_c0), EC 2.3.1.51
   fa12coa + 1-anteisoheptadecanoyl-sn-glycerol 3-phosphate -> CoA + H+ + 1,2-dianteisoheptadecanoyl-sn-glycerol 3-phosphate  (cytosol)
   Genes: BAD_RS00975 and BAD_RS05415

60. anteisoheptadecanoyl-phosphatidate cytidylyltransferase (rxn10221_c0), EC 2.7.7.41
   CTP + 1,2-dianteisoheptadecanoyl-sn-glycerol 3-phosphate <-> PPi + H+ + CDP-1,2-dianteisoheptadecanoylglycerol  (cytosol)
   Genes: BAD_RS04185

61. anteisoheptadecanoyl-CDPdiacylglycerol:sn-glycerol-3-phosphate 3-phosphatidyltransferase (rxn10260_c0), EC 2.7.8.5
   Glycerol-3-phosphate + CDP-1,2-dianteisoheptadecanoylglycerol <-> CMP + Dianteisoheptadecanoylphosphatidylglycerophosphate  (cytosol)
   Genes: BAD_RS04240 and pgsA [BAD_RS04265] and pgsA [BAD_RS05470]

62. anteisoheptadecanoyl-Phosphatidylglycerophosphate phosphohydrolase (rxn10266_c0), EC 3.1.3.27
   H2O + Dianteisoheptadecanoylphosphatidylglycerophosphate -> Phosphate + H+ + Dianteisoheptadecanoylphosphatidylglycerol  (cytosol)

63. anteisoheptadecanoyl-cardiolipin synthase (rxn10338_c0)
   2 Dianteisoheptadecanoylphosphatidylglycerol -> Glycerol + Anteisoheptadecanoylcardiolipin (B. subtilis)  (cytosol)

64. anteisoheptadecanoyl-CDPdiacylglycerol-serine O-phosphatidyltransferase (rxn10227_c0), EC 2.7.8.8
   L-Serine + CDP-1,2-dianteisoheptadecanoylglycerol -> CMP + 2 H+ + Dianteisoheptadecanoylphosphatidylserine  (cytosol)

65. anteisoheptadecanoyl-phosphatidylserine decarboxylase (rxn10233_c0), EC 4.1.1.65
   2 H+ + Dianteisoheptadecanoylphosphatidylserine -> CO2 + Dianteisoheptadecanoylphosphatidylethanolamine  (cytosol)

66. anteisoheptadecanoyl-phosphatidic acid phosphatase (rxn10239_c0), EC 3.1.3.4
   H2O + 1,2-dianteisoheptadecanoyl-sn-glycerol 3-phosphate -> Phosphate + H+ + 1,2-Dianteisoheptadecanoyl-sn-glycerol  (cytosol)

67. anteisoheptadecanoyl-UDP-glucosyltransferase (monoglucosyl) (rxn10284_c0)
   UDP-glucose + 1,2-Dianteisoheptadecanoyl-sn-glycerol -> UDP + Monoglucosyl-1,2 dianteisoheptadecanoylglycerol  (cytosol)

68. anteisoheptadecanoyl-UDP-glucosyltransferase (diglucosyl) (rxn10275_c0)
   UDP-glucose + Monoglucosyl-1,2 dianteisoheptadecanoylglycerol -> UDP + Diglucosyl-1,2 dianteisoheptadecanoylglycerol  (cytosol)

69. anteisoheptadecanoyl-lipoteichoic acid synthesis (n=24), linked, unsubstituted (rxn10293_c0), EC 2.7.8.12
   24 CDPglycerol + Diglucosyl-1,2 dianteisoheptadecanoylglycerol -> 24 CMP + 24 H+ + Anteisoheptadecanoyllipoteichoic acid (n=24), linked, unsubstituted  (cytosol)

70. anteisoheptadecanoyl-lipoteichoic acid synthesis (n=24), linked, N-acetylglucosamine substituted (rxn10311_c0), EC 2.7.8.-
   24 UDP-N-acetylglucosamine + Anteisoheptadecanoyllipoteichoic acid (n=24), linked, unsubstituted <-> 24 UDP + Anteisoheptadecanoyllipoteichoic acid (n=24), linked, N-acetyl-D-glucosamine  (cytosol)
   Genes: BAD_RS02385

71. anteisoheptadecanoyl-lipoteichoic acid synthesis (n=24), linked, glucose substituted (rxn10302_c0), EC 2.4.1.52
   24 UDP-glucose + Anteisoheptadecanoyllipoteichoic acid (n=24), linked, unsubstituted -> 24 UDP + Anteisoheptadecanoyllipoteichoic acid (n=24), linked, glucose substituted  (cytosol)

72. anteisoheptadecanoyl-lipoteichoic acid synthesis (n=24), unlinked, D-alanine substituted (rxn10320_c0)
   24 ATP + 24 D-Alanine + Anteisoheptadecanoyllipoteichoic acid (n=24), linked, unsubstituted -> 24 PPi + 24 AMP + 48 H+ + Anteisoheptadecanoyllipoteichoic acid (n=24), linked, D-alanine substituted  (cytosol)

73. anteisoheptadecanoyl-glycerol-3-phosphate O-acyltransferase (rxn10206_c0), EC 2.3.1.15
   Glycerol-3-phosphate + fa12coa -> CoA + 1-anteisoheptadecanoyl-sn-glycerol 3-phosphate  (cytosol)

74. Protein biosynthesis (rxn13782_c0)
   -> Protein biosynthesis  (cytosol)
   Genes: rplU [BAD_RS01280] and rplB [BAD_RS01730] and tyrS [BAD_RS04895] and rplO [BAD_RS01810] and alaS [BAD_RS03735] and serS [BAD_RS01955] and rplL [BAD_RS01510] and rpsR [BAD_RS07790] and rpmI [BAD_RS05715] and leuS [BAD_RS04625] and rplF [BAD_RS01790] and rplE [BAD_RS01775] and trpS [BAD_RS00145] and rpmA [BAD_RS01285] and aspS [BAD_RS03065] and gltX [BAD_RS00925] and rplC [BAD_RS01715] and rpsC [BAD_RS01745] and thrS [BAD_RS04260] and rpsG [BAD_RS02830] and rplX [BAD_RS01770] and rplW [BAD_RS01725] and rplI [BAD_RS07785] and rplA [BAD_RS01325] and rpsF [BAD_RS07800] and pheT [BAD_RS04960] and BAD_RS01780 and rpmC [BAD_RS01755] and cysS [BAD_RS01115] and rpsB [BAD_RS04165] and rpsK [BAD_RS01840] and rpsI [BAD_RS01665] and rplM [BAD_RS01660] and ileS [BAD_RS06275] and rplP [BAD_RS01750] and rpmD [BAD_RS01805] and rpmH [BAD_RS08600] and gatC [BAD_RS07690] and rplJ [BAD_RS01505] and rpsM [BAD_RS01835] and rplQ [BAD_RS01850] and rpmG [BAD_RS01575] and rplT [BAD_RS05710] and rpmJ [BAD_RS01830] and rpmF [BAD_RS01175] and metG [BAD_RS08065] and fmt [BAD_RS02900] and rpsQ [BAD_RS01760] and rpsL [BAD_RS02825] and rpsS [BAD_RS01735] and rpsT [BAD_RS03975] and rpsH [BAD_RS01785] and rplS [BAD_RS01240] and argS [BAD_RS07480] and rpmE [BAD_RS02340] and rpsD [BAD_RS03715] and gatA [BAD_RS07685] and gatB [BAD_RS07680] and rpsE [BAD_RS01800] and rpsJ [BAD_RS01710] and rpsO [BAD_RS01380] and pheS [BAD_RS04965] and rplV [BAD_RS01740] and rplD [BAD_RS01720] and hisS [BAD_RS03060] and valS [BAD_RS07640] and rplN [BAD_RS01765] and rplR [BAD_RS01795] and rpmB [BAD_RS01070] and rpsP [BAD_RS01100] and lysS [BAD_RS02000]

75. 14-methyl-3-oxo-pentadecanoyl-ACP:NADP+ oxidoreductase (rxn05430_c0), EC 1.1.1.0
   NADPH + H+ + 14-methyl-3-oxo-pentadecanoyl-ACP <-> NADP + 14-methyl-3-hydroxy-pentadecanoyl-ACP  (cytosol)
   Genes: BAD_RS05000

76. Maltodextrin glucosidase (dextrin) (rxn09989_c0)
   5 H2O + Dextrin -> 6 D-Glucose  (cytosol)
   Genes: BAD_RS08270

77. 2-Acetolactate methylmutase (rxn02187_c0), EC 5.4.99.3
   ALCTT <-> 2-Oxo-3-hydroxyisovalerate  (cytosol)
   Genes: ilvC [BAD_RS00430] and ilvC [BAD_RS00435]

78. isopentadecanoyl-lipoteichoic acid synthesis (n=24), linked, N-acetylglucosamine substituted (rxn10313_c0), EC 2.7.8.-
   24 UDP-N-acetylglucosamine + Isopentadecanoyllipoteichoic acid (n=24), linked, unsubstituted <-> 24 UDP + Isopentadecanoyllipoteichoic acid (n=24), linked, N-acetyl-D-glucosamine  (cytosol)
   Genes: BAD_RS02385

79. rxn04132 (rxn04132_c0)
   H2O + 5-Hydroxyisourate -> CO2 + H+ + (R)-Allantoin  (cytosol)

80. FACOAL140(ISO) (rxn05247_c0), EC 6.2.1.3
   ATP + CoA + fa1 -> PPi + AMP + fa1coa  (cytosol)
   Genes: BAD_RS03860 and BAD_RS04155 and BAD_RS04130 and BAD_RS07435

81. isotetradecanoyl-1-acylglycerol-3-phosphate O-acyltransferase (rxn10216_c0), EC 2.3.1.51
   fa1coa + 1-isotetradecanoyl-sn-glycerol 3-phosphate -> CoA + H+ + 1,2-diisotetradecanoyl-sn-glycerol 3-phosphate  (cytosol)
   Genes: BAD_RS00975 and BAD_RS05415

82. isotetradecanoyl-phosphatidate cytidylyltransferase (rxn10222_c0), EC 2.7.7.41
   CTP + 1,2-diisotetradecanoyl-sn-glycerol 3-phosphate <-> PPi + H+ + CDP-1,2-diisotetradecanoylglycerol  (cytosol)
   Genes: BAD_RS04185